SRR9206461.asm1 (Gibbons-Lab/2021_microbiome_course_data): Glutamate metabolism
Organism: an organism or community that the file does not name
8 reactions and 10 genes.
The model file names no subsystems; reactions are grouped by the subsystem or pathway that their identifiers have in BiGG, VMH, KEGG or MetaCyc, so a group may be only a fragment of its pathway.

1. Glutaminase, EC 1.4.1.13, 1.4.7.1, 3.5.1.2, 3.5.1.38, 4.3.3.6, 6.3.4.2, 6.3.5.2, 6.3.5.4, 6.3.5.5
   L-Glutamine + H2O => L-Glutamate + Ammonium  (cytosol)
   Genes: k141_35_152 or k141_37_473 or k141_59_43 or k141_59_44 or k141_68_29

2. Glutamate Decarboxylase, EC 4.1.1.15
   L-Glutamate + H+ => 4-Aminobutanoate + CO2  (cytosol)
   Genes: k141_35_114

3. Glutamate dehydrogenase  NAD, EC 1.4.1.2, 1.4.1.3, 1.4.1.4
   L-Glutamate + H2O + NAD+ <=> 2-Oxoglutarate + H+ + NADH + Ammonium  (cytosol)
   Genes: k141_14_82

4. Glutamate dehydrogenase (NADP), EC 1.4.1.13, 1.4.1.3, 1.4.1.4
   L-Glutamate + H2O + NADP+ <=> 2-Oxoglutarate + H+ + NADPH + Ammonium  (cytosol)
   Genes: k141_14_82 or k141_37_473 or k141_59_212

5. Glutamate synthase  NADH2, EC 1.4.1.14
   2-Oxoglutarate + L-Glutamine + H+ + NADH => 2 L-Glutamate + NAD+  (cytosol)
   Genes: k141_37_473 or k141_59_157

6. Glutamate synthase (NADPH), EC 1.4.1.13
   2-Oxoglutarate + L-Glutamine + H+ + NADPH => 2 L-Glutamate + NADP+  (cytosol)
   Genes: k141_37_473 or k141_59_157

7. Glutaminase, EC 1.4.1.13, 1.4.7.1, 3.5.1.2, 3.5.1.38, 4.3.3.6, 6.3.4.2, 6.3.5.2, 6.3.5.4, 6.3.5.5
   L-Glutamine + H2O => L-Glutamate + Ammonium  (periplasm)
   Genes: k141_38_116

8. UDP N acetylglucosamine diphosphorylase, EC 2.7.7.23
   N-Acetyl-D-glucosamine 1-phosphate + H+ + UTP <=> Diphosphate + UDP-N-acetyl-D-galactosamine  (cytosol)

Genes: k141_35_114, k141_14_82, k141_37_473, k141_59_212, k141_35_152, k141_59_43, k141_59_44, k141_68_29, k141_38_116, k141_59_157